Pentose phosphate pathway in Lactiplantibacillus plantarum
Subsystem of Lactobacillus plantarum strain NAB1 (Tjmoutinho/Lactobacillus), a genome-scale metabolic model of Lactiplantibacillus plantarum. It holds 15 reactions and 21 genes.
The model file names no subsystems; reactions are grouped by the subsystem or pathway that their identifiers have in BiGG, VMH, KEGG or MetaCyc, so a group may be only a fragment of its pathway.

1. beta-D-Glucose:NAD+ 1-oxoreductase, EC 1.1.1.118, 1.1.1.47
   NAD + beta-D-Glucose ⇌ NADH + H+ + Gluconolactone  (cytosol)
   Genes: 1590_._226_._peg_._3487 or 1590_._226_._peg_._3487

2. beta-D-Glucose:NADP+ 1-oxoreductase, EC 1.1.1.119, 1.1.1.47
   NADP + beta-D-Glucose ⇌ NADPH + H+ + Gluconolactone  (cytosol)
   Genes: 1590_._226_._peg_._3487 or 1590_._226_._peg_._3487

3. ATP:D-ribose 5-phosphotransferase, EC 2.7.1.15
   ATP + D-Ribose ⇌ ADP + H+ + ribose-5-phosphate  (cytosol)
   Genes: 1590_._226_._peg_._2699 or 1590_._226_._peg_._760

4. ATP:D-ribose-5-phosphate diphosphotransferase, EC 2.7.6.1
   ATP + ribose-5-phosphate ⇌ AMP + H+ + PRPP  (cytosol)
   Genes: 1590_._226_._peg_._1330 or 1590_._226_._peg_._3548

5. Sedoheptulose-7-phosphate:D-glyceraldehyde-3-phosphate glycolaldehyde transferase, EC 2.2.1.1
   Glyceraldehyde3-phosphate + Sedoheptulose7-phosphate ⇌ ribose-5-phosphate + D-Xylulose5-phosphate  (cytosol)
   Genes: 1590_._226_._peg_._2552 or 1590_._226_._peg_._3360

6. D-Ribose 1,5-phosphomutase, EC 5.4.2.2, 5.4.2.7
   Ribose 1-phosphate ⇌ ribose-5-phosphate  (cytosol)
   Genes: 1590_._226_._peg_._2644 or 1590_._226_._peg_._2910

7. D-Ribulose-5-phosphate 3-epimerase, EC 5.1.3.1
   D-Ribulose5-phosphate ⇌ D-Xylulose5-phosphate  (cytosol)
   Genes: 1590_._226_._peg_._1556

8. D-Xylulose 5-phosphate D-glyceraldehyde-3-phosphate-lyase (adding phosphate; acetyl-phosphate-forming), EC 4.1.2.22, 4.1.2.9
   Phosphate + D-Xylulose5-phosphate → H2O + Glyceraldehyde3-phosphate + Acetylphosphate  (cytosol)
   Genes: 1590_._226_._peg_._264 or 1590_._226_._peg_._3372

9. sedoheptulose-7-phosphate:D-glyceraldehyde-3-phosphate glyceronetransferase, EC 2.2.1.2
   Glyceraldehyde3-phosphate + Sedoheptulose7-phosphate ⇌ D-fructose-6-phosphate + D-Erythrose4-phosphate  (cytosol)
   Genes: 1590_._226_._peg_._216 or 1590_._226_._peg_._3361

10. ATP:2-dehydro-3-deoxy-D-gluconate 6-phosphotransferase, EC 2.7.1.178, 2.7.1.45
   ATP + 2-keto-3-deoxygluconate ⇌ ADP + H+ + 2-Keto-3-deoxy-6-phosphogluconate  (cytosol)
   Genes: 1590_._226_._peg_._2953

11. Deoxyribokinase, EC 2.7.1.15
   ADP + H+ + deoxyribose-5-phosphate ⇌ ATP + Thyminose  (cytosol)
   Genes: 1590_._226_._peg_._2699 or 1590_._226_._peg_._760

12. ATP:D-Gluconate 6-phosphotransferase, EC 2.7.1.12
   ATP + GLCN ⇌ ADP + H+ + 6-Phospho-D-gluconate  (cytosol)
   Genes: (1590_._226_._peg_._601 or 1590_._226_._peg_._602) or (1590_._226_._peg_._601 or 1590_._226_._peg_._602)

13. 6-Phospho-D-gluconate:NADP+ 2-oxidoreductase (decarboxylating), EC 1.1.1.351, 1.1.1.44
   NADP + 6-Phospho-D-gluconate → NADPH + CO2 + D-Ribulose5-phosphate  (cytosol)
   Genes: 1590_._226_._peg_._1481 or 1590_._226_._peg_._603

14. beta-D-Glucose-6-phosphate:NADP+ 1-oxoreductase, EC 1.1.1.49
   NADP + beta-D-Glucose 6-phosphate ⇌ NADPH + H+ + 6-phospho-D-glucono-1-5-lactone  (cytosol)
   Genes: 1590_._226_._peg_._285

15. 6-Phospho-D-glucono-1,5-lactone lactonohydrolase, EC 3.1.1.31
   H2O + 6-phospho-D-glucono-1-5-lactone → H+ + 6-Phospho-D-gluconate  (cytosol)
   Genes: 1590_._226_._peg_._1282

Genes: 1590_._226_._peg_._3487, 1590_._226_._peg_._2699, 1590_._226_._peg_._760, 1590_._226_._peg_._2953, 1590_._226_._peg_._1556, 1590_._226_._peg_._1282, 1590_._226_._peg_._216, 1590_._226_._peg_._3361, 1590_._226_._peg_._1330, 1590_._226_._peg_._3548, 1590_._226_._peg_._1481, 1590_._226_._peg_._603, 1590_._226_._peg_._264, 1590_._226_._peg_._3372, 1590_._226_._peg_._2552, 1590_._226_._peg_._3360, 1590_._226_._peg_._601, 1590_._226_._peg_._602, 1590_._226_._peg_._285, 1590_._226_._peg_._2644, 1590_._226_._peg_._2910